One subsystem of Path2Models BMID000000141555, a genome-scale metabolic model of Staphylococcus aureus (strain MRSA252): 28 reactions and 30 genes.
The model assigns no subsystems; reactions are grouped by the KEGG pathway of their KEGG reaction, so a group may be only a fragment of its pathway. Arrows are two-way because the pipeline did not curate directions.

1. UTP:alpha-D-glucose-1-phosphate uridylyltransferase, EC 2.7.7.9
   H(+) + diphosphate(3-) + UDP-D-glucose(2-) <-> H(+) + UTP (3-) + alpha-D-glucose 1-phosphate(2-)  (intracellular)
   Genes: SAR2579

2. alpha-D-Glucose 1-phosphate 1,6-phosphomutase, EC 5.4.2.10, 5.4.2.2, 5.4.2.5, 5.4.2.6, 5.4.2.8
   alpha-D-glucose 6-phosphate(2-) <-> alpha-D-glucose 1-phosphate(2-)  (intracellular)
   Genes: SAR2576

3. UTP:N-acetyl-alpha-D-glucosamine-1-phosphate uridylyltransferase, EC 2.7.7.23
   H(+) + diphosphate(3-) + UDP-N-acetyl-alpha-D-glucosamine(2-) <-> H(+) + UTP (3-) + N-acetyl-alpha-D-glucosamine 1-phosphate(2-)  (intracellular)
   Genes: SAR0500

4. Acetyl-CoA:D-glucosamine-1-phosphate N-acetyltransferase, EC 2.3.1.157
   H(+) + CoA + N-acetyl-alpha-D-glucosamine 1-phosphate(2-) <-> acetyl-CoA(4-) + alpha-D-glucosamine 1-phosphate(1-)  (intracellular)
   Genes: SAR0500

5. acetyl-CoA:D-glucosamine-6-phosphate N-acetyltransferase, EC 2.3.1.4
   H(+) + CoA + N-acetyl-D-glucosamine 6-phosphate <-> acetyl-CoA(4-) + 2-ammonio-2-deoxy-D-glucopyranose 6-phosphate(1-)  (intracellular)
   Genes: SAR0754

6. L-glutamine:D-fructose-6-phosphate isomerase (deaminating), EC 2.6.1.16
   L-glutamine zwitterion + beta-D-fructofuranose 6-phosphate(2-) <-> 2-ammonio-2-deoxy-D-glucopyranose 6-phosphate(1-) + L-glutamate  (intracellular)
   Genes: SAR2242 or SAR0573 or SAR2288

7. D-glucosamine-6-phosphate aminohydrolase (ketol isomerizing), EC 3.5.99.6
   H2O + 2-ammonio-2-deoxy-D-glucopyranose 6-phosphate(1-) <-> NH4(+) + beta-D-fructofuranose 6-phosphate(2-)  (intracellular)
   Genes: SAR0573 or SAR2288 or SAR2242

8. alpha-D-Glucose 6-phosphate ketol-isomerase, EC 5.3.1.9
   beta-D-fructofuranose 6-phosphate(2-) <-> alpha-D-glucose 6-phosphate(2-)  (intracellular)
   Genes: SAR0924

9. Protein-N(pai)-phosphohistidine:sugar N(pai)-phosphotransferase, EC 2.7.1.69
   2 H(+) + alpha-D-glucose 6-phosphate(2-) + Protein histidine <-> D-glucopyranose + Protein N(pi)-phospho-L-histidine  (intracellular)
   Genes: SAR0235 or SAR1435

10. Protein-N(pai)-phosphohistidine:sugar N(pai)-phosphotransferase, EC 2.7.1.69
   2 H(+) + N-acetyl-beta-muramate 6-phosphate + Protein histidine <-> N-acetylmuramate + Protein N(pi)-phospho-L-histidine  (intracellular)
   Genes: SAR1435

11. Protein-N(pai)-phosphohistidine:sugar N(pai)-phosphotransferase, EC 2.7.1.69
   2 H(+) + 2-ammonio-2-deoxy-D-glucopyranose 6-phosphate(1-) + Protein histidine <-> 2-ammonio-2-deoxy-D-glucopyranose + Protein N(pi)-phospho-L-histidine  (intracellular)
   Genes: SAR0190 or SAR2618

12. Protein-N(pai)-phosphohistidine:sugar N(pai)-phosphotransferase, EC 2.7.1.69
   2 H(+) + N-acetyl-D-glucosamine 6-phosphate + Protein histidine <-> N-acetyl-D-glucosamine + Protein N(pi)-phospho-L-histidine  (intracellular)
   Genes: SAR1803

13. ATP:alpha-D-glucose 6-phosphotransferase, EC 2.7.1.1, 2.7.1.2
   H(+) + alpha-D-glucose 6-phosphate(2-) + ADP <-> ATP + alpha-D-glucose  (intracellular)
   Genes: SAR1624

14. Polyphosphate:D-glucose 6-phosphotransferase, EC 2.7.1.63
   an oligophosphate + alpha-D-glucose <-> an oligophosphate + alpha-D-glucose 6-phosphate(2-)  (intracellular)
   Genes: SAR1624

15. ATP:D-fructose 6-phosphotransferase, EC 2.7.1.1, 2.7.1.4
   H(+) + ADP + beta-D-fructofuranose 6-phosphate(2-) <-> beta-D-fructofuranose + ATP  (intracellular)
   Genes: SAR2127

16. D-mannose-6-phosphate aldose-ketose-isomerase, EC 5.3.1.8
   beta-D-fructofuranose 6-phosphate(2-) <-> D-mannopyranose 6-phosphate(2-)  (intracellular)
   Genes: SAR2231 or SAR2721

17. N-Acetyl-D-glucosamine-6-phosphate amidohydrolase, EC 3.5.1.25
   H2O + N-acetyl-D-glucosamine 6-phosphate <-> acetate + 2-ammonio-2-deoxy-D-glucopyranose 6-phosphate(1-)  (intracellular)
   Genes: SAR0754

18. D-Glucosamine 1-phosphate 1,6-phosphomutase, EC 5.4.2.10, 5.4.2.2
   alpha-D-glucosamine 1-phosphate(1-) <-> 2-ammonio-2-deoxy-D-glucopyranose 6-phosphate(1-)  (intracellular)
   Genes: SAR2252

19. UDP-glucose 4-epimerase, EC 5.1.3.2
   UDP-D-glucose(2-) <-> UDP-alpha-D-galactose  (intracellular)
   Genes: SAR0130 or SAR0164

20. UDP-N-acetyl-D-glucosamine 2-epimerase, EC 3.2.1.-, 3.2.1.183, 5.1.3.14
   H2O + UDP-N-acetyl-alpha-D-glucosamine(2-) <-> H(+) + UDP + N-acetyl-alpha-D-mannosamine  (intracellular)
   Genes: SAR0157 or SAR0166 or SAR2199

21. D-Mannitol:NAD+ 2-oxidoreductase, EC 4.1.3.3
   pyruvate + N-acetyl-alpha-D-mannosamine <-> N-acetylneuraminate  (intracellular)
   Genes: SAR0312

22. UDP-N-acetyl-D-glucosamine 2-epimerase, EC 5.1.3.14
   UDP-N-acetyl-alpha-D-glucosamine(2-) <-> UDP-N-acetyl-alpha-D-mannosamine  (intracellular)
   Genes: SAR0157 or SAR0166 or SAR2199

23. UDP-N-acetyl-D-mannosamine:NAD+ 1-oxidoreductase, EC 1.1.1.336
   H2O + 2 NAD(+) + UDP-N-acetyl-alpha-D-mannosamine <-> 3 H(+) + 2 NADH(2-) + UDP-N-acetyl-alpha-D-mannosaminouronate  (intracellular)
   Genes: SAR0165

24. UDP-N-acetylmuramate:NADP+ oxidoreductase, EC 1.1.1.158
   H(+) + NADH(2-) + UDP-N-acetyl-3-O-(1-carboxylatovinyl)-alpha-D-glucosamine <-> UDP-N-acetyl-alpha-D-muramate + NAD(+)  (intracellular)
   Genes: SAR0792

25. UDP-N-acetylmuramate:NADP+ oxidoreductase, EC 1.1.1.158
   H(+) + UDP-N-acetyl-3-O-(1-carboxylatovinyl)-alpha-D-glucosamine + NADPH <-> NADP(+) + UDP-N-acetyl-alpha-D-muramate  (intracellular)
   Genes: SAR0792

26. Phosphoenolpyruvate:UDP-N-acetyl-D-glucosamine 1-carboxyvinyl-transferase, EC 2.5.1.7
   UDP-N-acetyl-alpha-D-glucosamine(2-) + phosphoenolpyruvate <-> UDP-N-acetyl-3-O-(1-carboxylatovinyl)-alpha-D-glucosamine + phosphate  (intracellular)
   Genes: SAR2188 or SAR2212

27. N-Acetyl-D-glucosamine 6-phosphate 2-epimerase, EC 5.1.3.9
   N-acetyl-D-glucosamine 6-phosphate <-> N-acetyl-D-mannosamine-6-phosphate  (intracellular)
   Genes: SAR0315

28. N-acetylmuramate 6-phosphate hydro-lyase (N-acetyl-D-glucosamine 6-phosphate forming), EC 4.2.1.126
   (R)-lactate + N-acetyl-D-glucosamine 6-phosphate <-> N-acetyl-beta-muramate 6-phosphate + H2O  (intracellular)
   Genes: SAR0192

Genes: SAR0235, SAR1435, SAR0924, SAR2576, SAR1624, SAR2579, SAR2127, SAR2231, SAR2721, SAR0130, SAR0164, SAR2242, SAR0573, SAR2288, SAR0500, SAR0157, SAR0166, SAR2199, SAR0754, SAR2252, SAR0165, SAR2188, SAR2212, SAR0792, SAR0315, SAR0192, SAR0312, SAR0190, SAR2618, SAR1803

Subsystem: Amino sugar and nucleotide sugar metabolism